SRR9274967.asm1 (Gibbons-Lab/2021_microbiome_course_data): Redox Metabolism
Organism: an organism or community that the file does not name
5 reactions and 5 genes.
The model file names no subsystems; reactions are grouped by the subsystem or pathway that their identifiers have in BiGG, VMH, KEGG or MetaCyc, so a group may be only a fragment of its pathway.

1. Aldehyde dehydrogenase  formaldehyde  NAD, EC 1.2.1.46
   Formaldehyde + H2O + NAD+ -> Formate + 2 H+ + NADH  (cytosol)
   Genes: k141_37_130 or k141_37_165 or k141_62_7

2. FORMCOAL
   ATP + CoA + Formate <-> AMP + Formyl-CoA(4-) + Diphosphate  (cytosol)

3. Formyl coa hydrolase, EC 3.1.2.10
   Formyl-CoA(4-) + H2O -> CoA + Formate + H+  (cytosol)
   Genes: k141_45_37

4. CMCBTFL
   Carboxymycobactin T (R=8 carbon, final carbon is carboxyl group) [cytosol] + Iron (Fe3+) [extracellular space] -> Iron(III) chelated carboxymycobactin T (R=8 carbon, final carbon is carboxyl group) [cytosol]
   Genes: k141_57_28

5. CMCBTFU
   Iron(III) chelated carboxymycobactin T (R=8 carbon, final carbon is carboxyl group) -> Carboxymycobactin T (R=8 carbon, final carbon is carboxyl group) + Iron (Fe3+) + H+  (cytosol)
   Genes: k141_57_28

Genes: k141_37_130, k141_37_165, k141_62_7, k141_57_28, k141_45_37